Reactions with no subsystem in Lactiplantibacillus xiangfangensis (part 2 of 2)
Subsystem of Lactobacillus xiangfangensis strain LMG 26013 (Tjmoutinho/Lactobacillus), a genome-scale metabolic model of Lactiplantibacillus xiangfangensis. It holds 310 reactions and 226 genes.

150. rxn06752 (rxn06752_c), EC 3.2.1.18
   H2O + GM2 <=> Neu5Ac + GA2  (cytosol)
   Genes: 942150_._3_._peg_._2749

151. rxn06394 (rxn06394_c), EC 3.2.1.18
   Neu5Ac + LacCer <=> H2O + GM3  (cytosol)
   Genes: 942150_._3_._peg_._2749

152. rxn03467 (rxn03467_c), EC 3.2.1.18
   H2O + GT1b <=> Neu5Ac + GD1b  (cytosol)
   Genes: 942150_._3_._peg_._2749

153. rxn06760 (rxn06760_c), EC 3.2.1.18
   Neu5Ac + GM1 <=> H2O + GD1a  (cytosol)
   Genes: 942150_._3_._peg_._2749

154. rxn03185 (rxn03185_c), EC 2.4.99.8
   CMP-N-acetylneuraminate + GD1a <=> CMP + H+ + GT1b  (cytosol)
   Genes: 942150_._3_._peg_._524

155. rxn06759 (rxn06759_c), EC 2.4.99.8
   CMP-N-acetylneuraminate + GM1 <=> CMP + H+ + GD1b  (cytosol)
   Genes: 942150_._3_._peg_._524

156. ATP:nucleoside-phosphate phosphotransferase (rxn05814_c), EC 2.7.4.4
   ATP + Nucleoside phosphate <=> ADP + NDP  (cytosol)
   Genes: 942150_._3_._peg_._146 or 942150_._3_._peg_._534

157. CDP-diacylglycerol synthetase (n-C14:1) (rxn08308_c), EC 2.7.7.41
   CTP + 1,2-ditetradec-7-enoyl-sn-glycerol 3-phosphate <=> PPi + H+ + CDP-1,2-ditetradec-7-enoylglycerol  (cytosol)
   Genes: 942150_._3_._peg_._825

158. NADH dehydrogenase (menaquinone-8 & 0 protons) (rxn08971_c), EC 1.6.5.3
   NADH + H+ + Menaquinone 8 => NAD + Menaquinol 8  (cytosol)
   Genes: 942150_._3_._peg_._2728

159. quinone reductase (rxn08976_c), EC 1.6.5.2, 1.6.5.3
   NADH + H+ + 2-Demethylmenaquinone 8 <=> NAD + 2-Demethylmenaquinol 8  (cytosol)
   Genes: 942150_._3_._peg_._2728

160. rxn02687 (rxn02687_c), EC 1.1.1.379, 1.2.1.-
   NAD + (R)-Mandelate <=> NADH + H+ + Benzoylformate  (cytosol)
   Genes: 942150_._3_._peg_._1604

161. ATP:sedoheptulose 1-phosphotransferase (rxn02703_c), EC 2.7.1.3
   ATP + Volemulose <=> ADP + Sedoheptulose 1-phosphate  (cytosol)
   Genes: 942150_._3_._peg_._110

162. reduced-riboflavin:NAD+ oxidoreductase (rxn08521_c), EC 1.5.1.30, 1.5.1.41
   NADH + 2 H+ + Riboflavin <=> NAD + Reduced riboflavin  (cytosol)
   Genes: 942150_._3_._peg_._521

163. 2-Acetolactate carboxy-lyase (rxn02113_c), EC 4.1.1.5
   H+ + ALCTT => CO2 + ACTN  (cytosol)
   Genes: 942150_._3_._peg_._811

164. NAD kinase (dTTP) (rxn10060_c), EC 2.7.1.23
   NAD + TTP <=> NADP + H+ + dTDP  (cytosol)
   Genes: 942150_._3_._peg_._91

165. methionyl aminopeptidase (rxn12638_c)
   H2O + gly-pro-L => Glycine + L-Proline  (cytosol)
   Genes: 942150_._3_._peg_._2687 or 942150_._3_._peg_._517

166. isotetradecanoyl-phosphatidate cytidylyltransferase (rxn10222_c), EC 2.7.7.41
   CTP + 1,2-diisotetradecanoyl-sn-glycerol 3-phosphate <=> PPi + H+ + CDP-1,2-diisotetradecanoylglycerol  (cytosol)
   Genes: 942150_._3_._peg_._825

167. lactate oxidation (rxn08792_c), EC 1.1.2.3
   L-Lactate + Ubiquinone-8 => Pyruvate + Ubiquinol-8  (cytosol)
   Genes: 942150_._3_._peg_._1026 or 942150_._3_._peg_._1464 or 942150_._3_._peg_._2200 or 942150_._3_._peg_._2434 or 942150_._3_._peg_._2773 or 942150_._3_._peg_._2875

168. 2-Acetolactate pyruvate-lyase (carboxylating) (rxn02185_c), EC 2.2.1.6
   TPP + ALCTT <=> Pyruvate + 2-Hydroxyethyl-ThPP  (cytosol)
   Genes: 942150_._3_._peg_._2500

169. Biuret amidohydrolase (rxn03848_c), EC 3.5.1.84
   H2O + H+ + Biuret <=> CO2 + NH3 + Urea  (cytosol)
   Genes: 942150_._3_._peg_._34 or 942150_._3_._peg_._904

170. Undecaprenyl-diphospho-N-acetylmuramoyl-(N-acetylglucosamine)- (rxn03406_c), EC 6.3.1.2
   ATP + NH3 + Undecaprenyl-diphospho-N-acetylmuramoyl-(N-acetylglucosamine)-L-alanyl-D-glutamyl-L-lysyl-D-alanyl-D-alanine => ADP + Phosphate + H+ + Undecaprenyl-diphospho-N-acetylmuramoyl-(N-acetylglucosamine)-L-alanyl-D-glutaminyl-L-lysyl-D-alanyl-D-alanine  (cytosol)
   Genes: 942150_._3_._peg_._495

171. guanylate kinase (GMP:dATP) (rxn09562_c)
   H+ + dATP + GMP <=> GDP + dADP  (cytosol)
   Genes: 942150_._3_._peg_._146 or 942150_._3_._peg_._534

172. rxn03282 (rxn03282_c), EC 1.1.1.1
   NAD + 5beta-Cholestane-3alpha,7alpha,26-triol <=> NADH + H+ + 3alpha,7alpha-Dihydroxy-5beta-cholestan-26-al  (cytosol)
   Genes: 942150_._3_._peg_._1245 or 942150_._3_._peg_._2021 or 942150_._3_._peg_._2755 or 942150_._3_._peg_._680

173. Isomaltose 6-alpha-D-glucanohydrolase (rxn01259_c), EC 3.2.1.10
   H2O + Brachiose => 2 D-Glucose  (cytosol)
   Genes: 942150_._3_._peg_._2632 or 942150_._3_._peg_._2643

174. RNA transcription (rxn13784_c)
   => RNA transcription  (cytosol)
   Genes: 942150_._3_._peg_._2036 and 942150_._3_._peg_._2078 and 942150_._3_._peg_._2079 and 942150_._3_._peg_._2458 and 942150_._3_._peg_._2489 and 942150_._3_._peg_._2490 and 942150_._3_._peg_._551 and 942150_._3_._peg_._761 and 942150_._3_._peg_._820

175. Lysophospholipase L1 (2-acylglycerophosphotidate, n-C14:1) (periplasm) (rxn08798_c), EC 3.1.1.5
   H2O + 1-tetradec-7-enoyl-sn-glycerol 3-phosphate => 2 H+ + Glycerol-3-phosphate + tetradecenoate  (cytosol)
   Genes: 942150_._3_._peg_._575

176. N-Methylhexanamide amidohydrolase (rxn02584_c), EC 3.5.1.39
   H2O + N-Methylhexanamide <=> Methanamine + Hexanoate  (cytosol)
   Genes: 942150_._3_._peg_._1422

177. CDP-diacylglycerol synthetase (n-C12:0) (rxn08306_c), EC 2.7.7.41
   CTP + 1,2-didodecanoyl-sn-glycerol 3-phosphate <=> PPi + H+ + CDP-1,2-didodecanoylglycerol  (cytosol)
   Genes: 942150_._3_._peg_._825

178. alpha-D-Hexose 1-phosphate 1,6-phosphomutase (rxn02379_c), EC 5.4.2.2
   alpha-D-Hexose 1-phosphate <=> alpha-D-Hexose 6-phosphate  (cytosol)
   Genes: 942150_._3_._peg_._2058 or 942150_._3_._peg_._8

179. aminopeptidase (rxn12643_c), EC 3.4.13.18
   H2O + Ala-Leu => L-Alanine + L-Leucine  (cytosol)
   Genes: 942150_._3_._peg_._2687 or 942150_._3_._peg_._517

180. isotetradecanoyl-lipoteichoic acid synthesis (n=24), linked, unsubstituted (rxn10294_c), EC 2.7.8.12
   24 CDPglycerol + Diglucosyl-1,2 diisotetradecanoylglycerol <=> 24 CMP + 24 H+ + Isotetradecanoyllipoteichoic acid (n=24), linked, unsubstituted  (cytosol)
   Genes: 942150_._3_._peg_._861 or 942150_._3_._peg_._955

181. isotetradecanoyl-lipoteichoic acid synthesis (n=24), unlinked, D-alanine substituted (rxn10321_c)
   24 ATP + 24 D-Alanine + Isotetradecanoyllipoteichoic acid (n=24), linked, unsubstituted => 24 PPi + 24 AMP + 48 H+ + Isotetradecanoyllipoteichoic acid (n=24), linked, D-alanine substituted  (cytosol)
   Genes: 942150_._3_._peg_._800

182. isotetradecanoyl-lipoteichoic acid synthesis (n=24), linked, glucose substituted (rxn10303_c), EC 2.4.1.52
   24 UDP-glucose + Isotetradecanoyllipoteichoic acid (n=24), linked, unsubstituted <=> 24 UDP + Isotetradecanoyllipoteichoic acid (n=24), linked, glucose substituted  (cytosol)
   Genes: 942150_._3_._peg_._1537

183. Secondary_alcohol:NAD+ oxidoreductase (rxn05872_c), EC 1.1.1.1
   NAD + Secondary alcohol <=> NADH + H+ + Ketone  (cytosol)
   Genes: 942150_._3_._peg_._1245 or 942150_._3_._peg_._2021 or 942150_._3_._peg_._2755 or 942150_._3_._peg_._680

184. Protein biosynthesis (rxn13782_c)
   => Protein biosynthesis  (cytosol)
   Genes: (942150_._3_._peg_._2470 or 942150_._3_._peg_._84) and (942150_._3_._peg_._2496 or 942150_._3_._peg_._2846) and (942150_._3_._peg_._307 or 942150_._3_._peg_._476) and 942150_._3_._peg_._1089 and 942150_._3_._peg_._1090 and 942150_._3_._peg_._1352 and 942150_._3_._peg_._1405 and 942150_._3_._peg_._1439 and 942150_._3_._peg_._1446 and 942150_._3_._peg_._2037 and 942150_._3_._peg_._2047 and 942150_._3_._peg_._2049 and 942150_._3_._peg_._2051 and 942150_._3_._peg_._2153 and 942150_._3_._peg_._2223 and 942150_._3_._peg_._2444 and 942150_._3_._peg_._2445 and 942150_._3_._peg_._2457 and 942150_._3_._peg_._2459 and 942150_._3_._peg_._2460 and 942150_._3_._peg_._2464 and 942150_._3_._peg_._2465 and 942150_._3_._peg_._2466 and 942150_._3_._peg_._2467 and 942150_._3_._peg_._2468 and 942150_._3_._peg_._2469 and 942150_._3_._peg_._2471 and 942150_._3_._peg_._2472 and 942150_._3_._peg_._2473 and 942150_._3_._peg_._2474 and 942150_._3_._peg_._2475 and 942150_._3_._peg_._2476 and 942150_._3_._peg_._2477 and 942150_._3_._peg_._2478 and 942150_._3_._peg_._2479 and 942150_._3_._peg_._2480 and 942150_._3_._peg_._2481 and 942150_._3_._peg_._2482 and 942150_._3_._peg_._2483 and 942150_._3_._peg_._2484 and 942150_._3_._peg_._2486 and 942150_._3_._peg_._2487 and 942150_._3_._peg_._2522 and 942150_._3_._peg_._2524 and 942150_._3_._peg_._2525 and 942150_._3_._peg_._2804 and 942150_._3_._peg_._2816 and 942150_._3_._peg_._2856 and 942150_._3_._peg_._2882 and 942150_._3_._peg_._2887 and 942150_._3_._peg_._301 and 942150_._3_._peg_._302 and 942150_._3_._peg_._312 and 942150_._3_._peg_._313 and 942150_._3_._peg_._396 and 942150_._3_._peg_._397 and 942150_._3_._peg_._464 and 942150_._3_._peg_._465 and 942150_._3_._peg_._514 and 942150_._3_._peg_._516 and 942150_._3_._peg_._538 and 942150_._3_._peg_._545 and 942150_._3_._peg_._556 and 942150_._3_._peg_._560 and 942150_._3_._peg_._599 and 942150_._3_._peg_._60 and 942150_._3_._peg_._763 and 942150_._3_._peg_._764 and 942150_._3_._peg_._771 and 942150_._3_._peg_._781 and 942150_._3_._peg_._782 and 942150_._3_._peg_._830

185. CDP-diacylglycerol synthetase (n-C16:1) (rxn08310_c), EC 2.7.7.41
   CTP + 1,2-dihexadec-9-enoyl-sn-glycerol 3-phosphate <=> PPi + H+ + CDP-1,2-dihexadec-9-enoylglycerol  (cytosol)
   Genes: 942150_._3_._peg_._825

186. anteisopentadecanoyl-phosphatidate cytidylyltransferase (rxn10224_c), EC 2.7.7.41
   CTP + 1,2-dianteisopentadecanoyl-sn-glycerol 3-phosphate <=> PPi + H+ + CDP-1,2-dianteisopentadecanoylglycerol  (cytosol)
   Genes: 942150_._3_._peg_._825

187. Lysophospholipase L2 (2-acylglycerophosphoglycerol, n-C14:1) (rxn08847_c), EC 3.1.1.5
   H2O + 2-Acyl-sn-glycero-3-phosphoglycerol tetradec-7-enoyl => H+ + Glycerophosphoglycerol + tetradecenoate  (cytosol)
   Genes: 942150_._3_._peg_._575

188. Maltodextrin glucosidase (dextrin) (rxn09989_c)
   5 H2O + Dextrin => 6 D-Glucose  (cytosol)
   Genes: 942150_._3_._peg_._2632 or 942150_._3_._peg_._2643

189. UDPglucosamine 4-epimerase (rxn02737_c), EC 5.1.3.16
   UDP-glucosamine <=> UDP-galactosamine  (cytosol)
   Genes: 942150_._3_._peg_._1117 or 942150_._3_._peg_._1898 or 942150_._3_._peg_._275

190. Arbutin 6-phosphate glucohydrolase (rxn08025_c), EC 3.2.1.86
   H2O + Arbutin-6P <=> D-glucose-6-phosphate + Quinol  (cytosol)
   Genes: 942150_._3_._peg_._1149 or 942150_._3_._peg_._1268 or 942150_._3_._peg_._1936 or 942150_._3_._peg_._2345 or 942150_._3_._peg_._2747 or 942150_._3_._peg_._942 or 942150_._3_._peg_._943

191. trehalose 6-phosphate:phosphate b-D-glucosyltransferase (rxn04020_c), EC 2.4.1.216
   Phosphate + Trehalose 6-phosphate <=> D-glucose-6-phosphate + beta-D-Glucose 1-phosphate  (cytosol)
   Genes: 942150_._3_._peg_._2059

192. 6-phospho-beta-glucosidase (rxn09992_c)
   H2O + Salicin-6P => D-glucose-6-phosphate + Saligenin  (cytosol)
   Genes: 942150_._3_._peg_._1149 or 942150_._3_._peg_._1268 or 942150_._3_._peg_._1936 or 942150_._3_._peg_._2345 or 942150_._3_._peg_._2747 or 942150_._3_._peg_._942 or 942150_._3_._peg_._943

193. citrate oxaloacetate-lyase (forming acetate from the pro-S carboxymethyl group of citrate) (rxn00265_c), EC 4.1.3.6
   Citrate <=> Acetate + Oxaloacetate  (cytosol)
   Genes: 942150_._3_._peg_._2428 or 942150_._3_._peg_._2427 or 942150_._3_._peg_._2429

194. ATP:erythritol 4-phosphotransferase (rxn01754_c), EC 2.7.1.27
   ATP + Phycite <=> ADP + D-Erythritol 4-phosphate  (cytosol)
   Genes: 942150_._3_._peg_._170 or 942150_._3_._peg_._1937

195. rxn04132 (rxn04132_c)
   H2O + 5-Hydroxyisourate => CO2 + H+ + (R)-Allantoin  (cytosol)

196. L-Lactate dehydrogenase (menaquinone) (rxn08793_c), EC 1.1.2.3
   L-Lactate + Menaquinone 8 => Pyruvate + Menaquinol 8  (cytosol)
   Genes: 942150_._3_._peg_._1026 or 942150_._3_._peg_._1464 or 942150_._3_._peg_._2200 or 942150_._3_._peg_._2434 or 942150_._3_._peg_._2773 or 942150_._3_._peg_._2875

197. Se-Adenosylselenohomocysteine hydrolase (rxn03378_c), EC 3.3.1.1
   H2O + Se-Adenosylselenohomocysteine <=> Adenosine + Selenohomocysteine  (cytosol)
   Genes: 942150_._3_._peg_._675

198. anteisopentadecanoyl-lipoteichoic acid synthesis (n=24), linked, unsubstituted (rxn10296_c), EC 2.7.8.12
   24 CDPglycerol + Diglucosyl-1,2 dianteisopentadecanoylglycerol <=> 24 CMP + 24 H+ + Anteisopentadecanoyllipoteichoic acid (n=24), linked, unsubstituted  (cytosol)
   Genes: 942150_._3_._peg_._861 or 942150_._3_._peg_._955

199. anteisopentadecanoyl-lipoteichoic acid synthesis (n=24), linked, glucose substituted (rxn10305_c), EC 2.4.1.52
   24 UDP-glucose + Anteisopentadecanoyllipoteichoic acid (n=24), linked, unsubstituted <=> 24 UDP + Anteisopentadecanoyllipoteichoic acid (n=24), linked, glucose substituted  (cytosol)
   Genes: 942150_._3_._peg_._1537

200. anteisopentadecanoyl-lipoteichoic acid synthesis (n=24), unlinked, D-alanine substituted (rxn10323_c)
   24 ATP + 24 D-Alanine + Anteisopentadecanoyllipoteichoic acid (n=24), linked, unsubstituted => 24 PPi + 24 AMP + 47 H+ + Anteisopentadecanoyllipoteichoic acid (n=24), linked, D-alanine substituted  (cytosol)
   Genes: 942150_._3_._peg_._800

201. Lysophospholipase L2 (2-acylglycerophosphoethanolamine, n-C14:1) (rxn08840_c), EC 3.1.1.5
   H2O + 2-Acyl-sn-glycero-3-phosphoethanolamine tetradec-7-enoyl => H+ + Glycerophosphoethanolamine + tetradecenoate  (cytosol)
   Genes: 942150_._3_._peg_._575

202. ATP:protein-L-histidine N(pi)-phosphotransferase (rxn06197_c), EC 2.7.13.1
   ATP + Protein histidine <=> ADP + H+ + Protein N-pros-phosphohistidine  (cytosol)
   Genes: 942150_._3_._peg_._1368 or 942150_._3_._peg_._2656 or 942150_._3_._peg_._2727

203. CDP-diacylglycerol synthetase (n-C18:1) (rxn08312_c), EC 2.7.7.41
   CTP + 1,2-dioctadec-11-enoyl-sn-glycerol 3-phosphate <=> PPi + H+ + CDP-1,2-dioctadec-11-enoylglycerol  (cytosol)
   Genes: 942150_._3_._peg_._825

204. rxn06750 (rxn06750_c), EC 2.4.99.8
   CMP-N-acetylneuraminate + GM2 <=> CMP + H+ + GD2  (cytosol)
   Genes: 942150_._3_._peg_._524

205. CDP-diacylglycerol synthetase (n-C16:0) (rxn08309_c), EC 2.7.7.41
   CTP + 1,2-dihexadecanoyl-sn-glycerol 3-phosphate <=> PPi + H+ + CDP-1,2-dihexadecanoylglycerol  (cytosol)
   Genes: 942150_._3_._peg_._825

206. PPTT (rxn03892_c), EC 2.5.1.-, 2.5.1.33
   Isopentenyldiphosphate + pendp => PPi + H+ + all-trans-Hexaprenyl diphosphate  (cytosol)
   Genes: 942150_._3_._peg_._2455 or 942150_._3_._peg_._2454

207. trans-hexaprenyltranstransferase (rxn03891_c), EC 2.5.1.-, 2.5.1.30
   Isopentenyldiphosphate + all-trans-Hexaprenyl diphosphate => PPi + H+ + all-trans-Heptaprenyl diphosphate  (cytosol)
   Genes: 942150_._3_._peg_._2454 and 942150_._3_._peg_._2455

208. rxn12008 (rxn12008_c), EC 2.5.1.-
   Isopentenyldiphosphate + all-trans-Heptaprenyl diphosphate => PPi + H+ + Farnesylfarnesylgeraniol  (cytosol)

209. [Protein]-L-serine epimerase (rxn06870_c), EC 5.1.1.16
   Protein serine <=> [Protein]-D-serine  (cytosol)
   Genes: 942150_._3_._peg_._1397 or 942150_._3_._peg_._2170

210. ADP:D-ribose-5-phosphate adenylyltransferase (rxn00773_c), EC 2.7.7.35
   ADP + ribose-5-phosphate <=> Phosphate + ADPribose  (cytosol)
   Genes: 942150_._3_._peg_._176 or 942150_._3_._peg_._178

211. isopentadecanoyl-lipoteichoic acid synthesis (n=24), linked, unsubstituted (rxn10295_c), EC 2.7.8.12
   24 CDPglycerol + Diglucosyl-1,2 diisopentadecanoylglycerol <=> 24 CMP + 24 H+ + Isopentadecanoyllipoteichoic acid (n=24), linked, unsubstituted  (cytosol)
   Genes: 942150_._3_._peg_._861 or 942150_._3_._peg_._955

212. isopentadecanoyl-lipoteichoic acid synthesis (n=24), linked, glucose substituted (rxn10304_c), EC 2.4.1.52
   24 UDP-glucose + Isopentadecanoyllipoteichoic acid (n=24), linked, unsubstituted <=> 24 UDP + Isopentadecanoyllipoteichoic acid (n=24), linked, glucose substituted  (cytosol)
   Genes: 942150_._3_._peg_._1537

213. isopentadecanoyl-lipoteichoic acid synthesis (n=24), unlinked, D-alanine substituted (rxn10322_c)
   24 ATP + 24 D-Alanine + Isopentadecanoyllipoteichoic acid (n=24), linked, unsubstituted => 24 PPi + 24 AMP + 48 H+ + Isopentadecanoyllipoteichoic acid (n=24), linked, D-alanine substituted  (cytosol)
   Genes: 942150_._3_._peg_._800

214. CMP-N-acetylneuraminate:alpha-N-acetylneuraminyl-2,3-beta-D-galactoside alpha-2,8-N-acetylneuraminyltransferase (rxn06728_c), EC 2.4.99.8
   CMP-N-acetylneuraminate + alpha-N-Acetylneuraminyl-2,3-beta-D-galactosyl-R <=> CMP + H+ + alpha-N-Acetylneuraminyl-2,8-alpha-N-acetylneuraminyl-2,3-beta-D- galactosyl-R  (cytosol)
   Genes: 942150_._3_._peg_._524

215. Lysophospholipase L1 (2-acylglycerophosphoethanolamine, n-C18:0) (periplasm) (rxn08808_c), EC 3.1.1.5
   H2O + H+ + L-2-Lysophosphatidylethanolamine => Glycerophosphoethanolamine + ocdca  (cytosol)
   Genes: 942150_._3_._peg_._575

216. Lysolecithin 2,3-acylmutase (rxn02391_c), EC 5.4.1.1
   3-Lysolecithin <=> 2-Lysolecithin  (cytosol)
   Genes: 942150_._3_._peg_._186 or 942150_._3_._peg_._231

217. CoA,glutathione:NADP+ oxidoreductase (disulfide-forming) (rxn03980_c), EC 1.8.1.10
   NADP + CoA + GSH <=> NADPH + CoA-glutathione  (cytosol)
   Genes: 942150_._3_._peg_._2341

218. isopentadecanoyl-phosphatidate cytidylyltransferase (rxn10223_c), EC 2.7.7.41
   CTP + 1,2-diisopentadecanoyl-sn-glycerol 3-phosphate <=> PPi + H+ + CDP-1,2-diisopentadecanoylglycerol  (cytosol)
   Genes: 942150_._3_._peg_._825

219. Dihydrolipoamide:NAD+ oxidoreductase (rxn01241_c), EC 1.8.1.4
   NAD + Dihydrolipoamide <=> NADH + H+ + Lipoamide  (cytosol)
   Genes: 942150_._3_._peg_._30

220. Lysophospholipase L2 (2-acylglycerophosphotidate, n-C14:1) (rxn08819_c), EC 3.1.1.5
   H2O + 2-tetradec-7-enoyl-sn-glycerol 3-phosphate => 2 H+ + Glycerol-3-phosphate + tetradecenoate  (cytosol)
   Genes: 942150_._3_._peg_._575

221. glucosyltransferase III (LPS core synthesis) (rxn08620_c)
   UDP-glucose + glucosyl-galactosyl-glucosyl-inner core oligosaccharide lipid A <=> UDP + glucosyl-glucosyl-galactosyl-glucosyl-inner core oligosaccharide lipid A  (cytosol)
   Genes: 942150_._3_._peg_._2831

222. 6-phospho-beta-D-glucosyl-(1->4)-D-glucose 6-phosphoglucohydrolase (rxn00608_c), EC 3.2.1.86
   H2O + cellobiose 6-phoshate => D-Glucose + D-glucose-6-phosphate  (cytosol)
   Genes: (942150_._3_._peg_._1149 or 942150_._3_._peg_._1268 or 942150_._3_._peg_._1936 or 942150_._3_._peg_._2345 or 942150_._3_._peg_._2747 or 942150_._3_._peg_._942 or 942150_._3_._peg_._943) or (942150_._3_._peg_._1149 or 942150_._3_._peg_._1268 or 942150_._3_._peg_._1936 or 942150_._3_._peg_._2345 or 942150_._3_._peg_._2747 or 942150_._3_._peg_._942 or 942150_._3_._peg_._943)

223. myristoyl-lipoteichoic acid synthesis (n=24), linked, unsubstituted (rxn10290_c), EC 2.7.8.12
   24 CDPglycerol + Diglucosyl-1,2 dimyristoylglycerol <=> 24 CMP + 24 H+ + Myristoyllipoteichoic acid (n=24), linked, unsubstituted  (cytosol)
   Genes: 942150_._3_._peg_._861 or 942150_._3_._peg_._955

224. myristoyl-lipoteichoic acid synthesis (n=24), unlinked, D-alanine substituted (rxn10317_c)
   24 ATP + 24 D-Alanine + Myristoyllipoteichoic acid (n=24), linked, unsubstituted => 24 PPi + 24 AMP + 50 H+ + Myristoyllipoteichoic acid (n=24), linked, D-alanine substituted  (cytosol)
   Genes: 942150_._3_._peg_._800

225. myristoyl-lipoteichoic acid synthesis (n=24), linked, glucose substituted (rxn10299_c), EC 2.4.1.52
   24 UDP-glucose + Myristoyllipoteichoic acid (n=24), linked, unsubstituted <=> 24 UDP + Myristoyllipoteichoic acid (n=24), linked, glucose substituted  (cytosol)
   Genes: 942150_._3_._peg_._1537

226. Undecaprenyl-diphospho-N-acetylmuramoyl-(N-acetylglucosamine)- (rxn03409_c), EC 6.3.1.2
   ATP + NH3 + Undecaprenyl-diphospho-N-acetylmuramoyl--N-acetylglucosamine-L-ala-D-glu-meso-2-6-diaminopimeloyl-D-ala-D-ala => ADP + Phosphate + H+ + Undecaprenyl-diphospho-N-acetylmuramoyl-(N-acetylglucosamine)-L-alanyl-D-glutaminyl-meso-2,6-diaminopimeloyl-D-alanyl-D-alanine  (cytosol)
   Genes: 942150_._3_._peg_._495

227. CDP-glycerol:poly(glycerophosphate) glycerophosphotransferase (rxn10192_c), EC 2.7.8.12
   45 CDPglycerol + N-Acetyl-beta-D-mannosaminyl-1,4-N-acetyl-D- glucosaminyldiphosphoundecaprenol <=> 45 CMP + 45 H+ + Prenol-45n teichoic acid  (cytosol)
   Genes: (942150_._3_._peg_._861 or 942150_._3_._peg_._955) and 942150_._3_._peg_._778

228. Poly(glycerol-phosphate) alpha-glucosyltransferase (rxn10193_c), EC 2.4.1.52
   45 UDP-glucose + Prenol-45n teichoic acid <=> 45 UDP + Prenol-45n teichoic acid-glucose substituted  (cytosol)
   Genes: 942150_._3_._peg_._1537

229. D-alanine-poly(phosphoribitol) ligase (rxn10191_c), EC 6.1.1.13
   45 ATP + 45 D-Alanine + Prenol-45n teichoic acid => 45 PPi + 45 AMP + 90 H+ + Prenol-45n teichoic acid-alanine substituted  (cytosol)
   Genes: 942150_._3_._peg_._800 and 942150_._3_._peg_._802 and 942150_._3_._peg_._803

230. adenylate kinase (Inorganic triphosphate) (rxn10052_c)
   AMP + Triphosphate <=> ADP + PPi  (cytosol)
   Genes: 942150_._3_._peg_._2462

231. rxn04133 (rxn04133_c)
   H2O + 5-Hydroxyisourate => CO2 + H+ + Allantoin  (cytosol)

232. palmitoyl-lipoteichoic acid synthesis (n=24), linked, unsubstituted (rxn10289_c), EC 2.7.8.12
   24 CDPglycerol + Diglucosyl-1,2 dipalmitoylglycerol <=> 24 CMP + 24 H+ + Palmitoyllipoteichoic acid (n=24), linked, unsubstituted  (cytosol)
   Genes: 942150_._3_._peg_._861 or 942150_._3_._peg_._955

233. palmitoyl-lipoteichoic acid synthesis (n=24), linked, glucose substituted (rxn10298_c), EC 2.4.1.52
   24 UDP-glucose + Palmitoyllipoteichoic acid (n=24), linked, unsubstituted <=> 24 UDP + Palmitoyllipoteichoic acid (n=24), linked, glucose substituted  (cytosol)
   Genes: 942150_._3_._peg_._1537

234. palmitoyl-lipoteichoic acid synthesis (n=24), unlinked, D-alanine substituted (rxn10316_c)
   24 ATP + 24 D-Alanine + Palmitoyllipoteichoic acid (n=24), linked, unsubstituted => 24 PPi + 24 AMP + 48 H+ + Palmitoyllipoteichoic acid (n=24), linked, D-alanine substituted  (cytosol)
   Genes: 942150_._3_._peg_._800

235. Acetamide amidohydrolase (rxn00231_c), EC 3.5.1.4
   H2O + Acetamide => NH3 + Acetate  (cytosol)
   Genes: 942150_._3_._peg_._2802

236. hydrogen peroxide reductase (thioredoxin) (rxn09296_c), EC 1.11.1.-
   H2O2 + trdrd => 2 H2O + trdox  (cytosol)
   Genes: Thioredoxin or Thioredoxin or Thioredoxin

237. CDP-diacylglycerol synthetase (n-C14:0) (rxn08307_c), EC 2.7.7.41
   CTP + 1,2-ditetradecanoyl-sn-glycerol 3-phosphate <=> PPi + H+ + CDP-1,2-ditetradecanoylglycerol  (cytosol)
   Genes: 942150_._3_._peg_._825

238. 2-dehydropantoate formaldehyde-lyase (3-methyl-2-oxobutanoate-forming) (rxn00905_c), EC 2.1.2.11, 4.1.2.12
   2-Dehydropantoate <=> Formaldehyde + 3-Methyl-2-oxobutanoate  (cytosol)
   Genes: 942150_._3_._peg_._992

239. formaldehyde:NAD+ oxidoreductase (mycothiol-formylating) (rxn03618_c), EC 1.2.1.-, 1.2.1.66
   NAD + Formaldehyde + Mycothiol <=> NADH + H+ + S-Formylmycothiol  (cytosol)
   Genes: 942150_._3_._peg_._1604

240. rxn11584 (rxn11584_c), EC 3.1.8.1
   H2O + Aryl dialkyl phosphate <=> H+ + Phenol + Dialkyl phosphate  (cytosol)
   Genes: 942150_._3_._peg_._273

241. TECA4S (rxn10197_c)
   H2O + 30 UDP-glucose + 30 UDP-N-acetyl-D-galactosamine => 30 UDP + 30 H+ + 30 UMP + tcam  (cytosol)

242. Adenosine 3',5'-bisphosphate 3'-phosphohydrolase (rxn00137_c), EC 3.1.3.7
   H2O + Adenosine 3-5-bisphosphate => Phosphate + AMP  (cytosol)

243. 2-octaprenyl-6-methoxyphenol hydroxylase (rxn12224_c)
   O2 + 2-Octaprenyl-6-methoxyphenol => H2O + 2-Octaprenyl-6-methoxy-1,4-benzoquinone  (cytosol)

244. 2-octaprenylphenol hydroxylase (rxn12225_c)
   O2 + 2 2-Octaprenylphenol => 2 2-Octaprenyl-6-hydroxyphenol  (cytosol)

245. 7-methyl-octanoyl-ACP:malonyl-[acyl-carrier-protein] C-acyltransferase (decarboxylating) (rxn05392_c), EC 2.3.1.0
   Malonyl-acyl-carrierprotein- + 7-methyl-octanoyl-ACP => CO2 + ACP + 9-methyl-3-oxo-decanoyl-ACP  (cytosol)
   Genes: 942150_._3_._peg_._332

246. Fatty acid biosynthesis (n-C18:0) (rxn10954_c)
   8 H2O + 16 NADP + 7 CO2 + 7 ACP + Octadecanoyl-ACP => 16 NADPH + 15 H+ + Acetoacetyl-ACP + 7 Malonyl-acyl-carrierprotein-  (cytosol)

247. 6-methyl-octanoyl-ACP:malonyl-[acyl-carrier-protein] C-acyltransferase (decarboxylating) (rxn05367_c), EC 2.3.1.0
   Malonyl-acyl-carrierprotein- + 6-methyl-octanoyl-ACP => CO2 + ACP + 8-methyl-3-oxo-decanoyl-ACP  (cytosol)
   Genes: 942150_._3_._peg_._332

248. 3-methylbutanoyl-CoA:[acyl-carrier-protein] transferase (rxn05383_c), EC 2.3.1.0
   Isovaleryl-CoA + ACP => CoA + H+ + isovaleryl-ACP  (cytosol)

249. 3-methylbutanoyl-ACP:malonyl-[acyl-carrier-protein] C-acyltransferase (decarboxylating) (rxn05384_c), EC 2.3.1.0
   Malonyl-acyl-carrierprotein- + isovaleryl-ACP => CO2 + ACP + 5-methyl-3-oxo-hexanoyl-ACP  (cytosol)
   Genes: 942150_._3_._peg_._332

250. 2-methylbutanoyl-CoA:[acyl-carrier-protein] transferase (rxn05358_c), EC 2.3.1.0
   2-Methylbutyryl-CoA + ACP => CoA + H+ + 2-methylbutyryl-ACP  (cytosol)

251. 4-methyl-3-oxo-hexanoyl-ACP:malonyl-[acyl-carrier-protein] C-acyltransferase (decarboxylating) (rxn05359_c), EC 2.3.1.0
   Malonyl-acyl-carrierprotein- + 2-methylbutyryl-ACP => CO2 + ACP + 4-methyl-3-oxo-hexanoyl-ACP  (cytosol)
   Genes: 942150_._3_._peg_._332

252. 4-methyl-3-oxo-hexanoyl-ACP:NADP+ oxidoreductase (rxn05360_c), EC 1.1.1.0
   NADPH + H+ + 4-methyl-3-oxo-hexanoyl-ACP => NADP + 4-methyl-3-hydroxy-hexanoyl-ACP  (cytosol)

253. 4-methyl-3-hydroxy-hexanoyl-ACP hydro-lyase (rxn05361_c), EC 4.2.1.0
   4-methyl-3-hydroxy-hexanoyl-ACP => H2O + 4-methyl-trans-hex-2-enoyl-ACP  (cytosol)

254. 4-methyl-trans-hex-2-enoyl-ACP:NAD+ oxidoreductase (A-specific) (rxn05433_c), EC 1.3.1.0
   NADH + H+ + 4-methyl-trans-hex-2-enoyl-ACP => NAD + 4-methyl-hexanoyl-ACP  (cytosol)

255. 4-methyl-hexanoyl-ACP:malonyl-[acyl-carrier-protein] C-acyltransferase (decarboxylating) (rxn05363_c), EC 2.3.1.0
   Malonyl-acyl-carrierprotein- + 4-methyl-hexanoyl-ACP => CO2 + ACP + 6-methyl-3-oxo-octanoyl-ACP  (cytosol)
   Genes: 942150_._3_._peg_._332

256. 6-methyl-3-oxo-octanoyl-ACP:NADP+ oxidoreductase (rxn05364_c), EC 1.1.1.0
   NADPH + H+ + 6-methyl-3-oxo-octanoyl-ACP => NADP + 6-methyl-3-hydroxy-octanoyl-ACP  (cytosol)

257. 6-methyl-3-hydroxy-octanoyl-ACP hydro-lyase (rxn05365_c), EC 4.2.1.0
   6-methyl-3-hydroxy-octanoyl-ACP => H2O + 6-methyl-trans-oct-2-enoyl-ACP  (cytosol)

258. 6-methyl-trans-oct-2-enoyl-ACP:NAD+ oxidoreductase (A-specific) (rxn05434_c), EC 1.3.1.0
   NADH + H+ + 6-methyl-trans-oct-2-enoyl-ACP => NAD + 6-methyl-octanoyl-ACP  (cytosol)

259. 5-methyl-3-oxo-hexanoyl-ACP:NADP+ oxidoreductase (rxn05385_c), EC 1.1.1.0
   NADPH + H+ + 5-methyl-3-oxo-hexanoyl-ACP => NADP + 5-methyl-3-hydroxy-hexanoyl-ACP  (cytosol)

260. 5-methyl-3-hydroxy-hexanoyl-ACP hydro-lyase (rxn05386_c), EC 4.2.1.0
   5-methyl-3-hydroxy-hexanoyl-ACP => H2O + 5-methyl-trans-hex-2-enoyl-ACP  (cytosol)

261. 5-methyl-trans-hex-2-enoyl-ACP:NAD+ oxidoreductase (A-specific) (rxn05439_c), EC 1.3.1.0
   NADH + H+ + 5-methyl-trans-hex-2-enoyl-ACP => NAD + 5-methyl-hexanoyl-ACP  (cytosol)

262. 5-methyl-hexanoyl-ACP:malonyl-[acyl-carrier-protein] C-acyltransferase (decarboxylating) (rxn05388_c), EC 2.3.1.0
   Malonyl-acyl-carrierprotein- + 5-methyl-hexanoyl-ACP => CO2 + ACP + 7-methyl-3-oxo-octanoyl-ACP  (cytosol)
   Genes: 942150_._3_._peg_._332

263. 7-methyl-3-oxo-octanoyl-ACP:NADP+ oxidoreductase (rxn05389_c), EC 1.1.1.0
   NADPH + H+ + 7-methyl-3-oxo-octanoyl-ACP => NADP + 7-methyl-3-hydroxy-octanoyl-ACP  (cytosol)

264. 7-methyl-3-hydroxy-octanoyl-ACP hydro-lyase (rxn05390_c), EC 4.2.1.0
   7-methyl-3-hydroxy-octanoyl-ACP => H2O + 7-methyl-trans-oct-2-enoyl-ACP  (cytosol)

265. 7-methyl-trans-oct-2-enoyl-ACP:NAD+ oxidoreductase (A-specific) (rxn05440_c), EC 1.3.1.0
   NADH + H+ + 7-methyl-trans-oct-2-enoyl-ACP => NAD + 7-methyl-octanoyl-ACP  (cytosol)

266. 8-methyl-3-oxo-decanoyl-ACP:NADP+ oxidoreductase (rxn05368_c), EC 1.1.1.0
   NADPH + H+ + 8-methyl-3-oxo-decanoyl-ACP => NADP + 8-methyl-3-hydroxy-decanoyl-ACP  (cytosol)

267. 8-methyl-3-hydroxy-decanoyl-ACP hydro-lyase (rxn05369_c), EC 4.2.1.0
   8-methyl-3-hydroxy-decanoyl-ACP => H2O + 8-methyl-trans-dec-2-enoyl-ACP  (cytosol)

268. 8-methyl-trans-dec-2-enoyl-ACP:NAD+ oxidoreductase (A-specific) (rxn05435_c), EC 1.3.1.0
   NADH + H+ + 8-methyl-trans-dec-2-enoyl-ACP => NAD + 8-methyl-decanoyl-ACP  (cytosol)

269. 8-methyl-decanoyl-ACP:malonyl-[acyl-carrier-protein] C-acyltransferase (decarboxylating) (rxn05371_c), EC 2.3.1.0
   Malonyl-acyl-carrierprotein- + 8-methyl-decanoyl-ACP => CO2 + ACP + 10-methyl-3-oxo-dodecanoyl-ACP  (cytosol)
   Genes: 942150_._3_._peg_._332

270. 10-methyl-3-oxo-dodecanoyl-ACP:NADP+ oxidoreductase (rxn05372_c), EC 1.1.1.0
   NADPH + H+ + 10-methyl-3-oxo-dodecanoyl-ACP => NADP + 10-methyl-3-hydroxy-dodecanoyl-ACP  (cytosol)

271. 10-methyl-3-hydroxy-dodecanoyl-ACP hydro-lyase (rxn05373_c), EC 4.2.1.0
   10-methyl-3-hydroxy-dodecanoyl-ACP => H2O + 10-methyl-trans-dodec-2-enoyl-ACP  (cytosol)

272. 10-methyl-trans-dodec-2-enoyl-ACP:NAD+ oxidoreductase (A-specific) (rxn05436_c), EC 1.3.1.0
   NADH + H+ + 10-methyl-trans-dodec-2-enoyl-ACP => NAD + 10-methyl-dodecanoyl-ACP  (cytosol)

273. 10-methyl-dodecanoyl-ACP:malonyl-[acyl-carrier-protein] C-acyltransferase (decarboxylating) (rxn05375_c), EC 2.3.1.0
   Malonyl-acyl-carrierprotein- + 10-methyl-dodecanoyl-ACP => CO2 + ACP + 12-methyl-3-oxo-tetra-decanoyl-ACP  (cytosol)
   Genes: 942150_._3_._peg_._332

274. 12-methyl-3-oxo-tetra-decanoyl-ACP:NADP+ oxidoreductase (rxn05376_c), EC 1.1.1.0
   NADPH + H+ + 12-methyl-3-oxo-tetra-decanoyl-ACP => NADP + 12-methyl-3-hydroxy-tetra-decanoyl-ACP  (cytosol)

275. 12-methyl-3-hydroxy-tetra-decanoyl-ACP hydro-lyase (rxn05377_c), EC 4.2.1.0
   12-methyl-3-hydroxy-tetra-decanoyl-ACP => H2O + 12-methyl-trans-tetra-dec-2-enoyl-ACP  (cytosol)

276. 12-methyl-trans-tetra-dec-2-enoyl-ACP:NAD+ oxidoreductase (A-specific) (rxn05437_c), EC 1.3.1.0
   NADH + H+ + 12-methyl-trans-tetra-dec-2-enoyl-ACP => NAD + 12-methyl-tetra-decanoyl-ACP  (cytosol)

277. 12-methyl-tetra-decanoyl-ACP:malonyl-[acyl-carrier-protein] C-acyltransferase (decarboxylating) (rxn05379_c), EC 2.3.1.0
   Malonyl-acyl-carrierprotein- + 12-methyl-tetra-decanoyl-ACP => CO2 + ACP + 14-methyl-3-oxo-hexa-decanoyl-ACP  (cytosol)
   Genes: 942150_._3_._peg_._332

278. 14-methyl-3-oxo-hexa-decanoyl-ACP:NADP+ oxidoreductase (rxn05380_c), EC 1.1.1.0
   NADPH + H+ + 14-methyl-3-oxo-hexa-decanoyl-ACP => NADP + 14-methyl-3-hydroxy-hexa-decanoyl-ACP  (cytosol)

279. 14-methyl-3-hydroxy-hexa-decanoyl-ACP hydro-lyase (rxn05381_c), EC 4.2.1.0
   14-methyl-3-hydroxy-hexa-decanoyl-ACP => H2O + 14-methyl-trans-hexa-dec-2-enoyl-ACP  (cytosol)

280. 14-methyl-trans-hexa-dec-2-enoyl-ACP:NAD+ oxidoreductase (A-specific) (rxn05438_c), EC 1.3.1.0
   NADH + H+ + 14-methyl-trans-hexa-dec-2-enoyl-ACP => NAD + 14-methyl-hexa-decanoyl-ACP  (cytosol)

281. 14-methyl-hexa-decanoyl-ACP:[acyl-carrier-protein] transferase (rxn05452_c), EC 2.3.1.0
   CoA + 2 H+ + 14-methyl-hexa-decanoyl-ACP => fa12coa + ACP  (cytosol)

282. 13-methyl-tetra-decanoyl-ACP:malonyl-[acyl-carrier-protein] C-acyltransferase (decarboxylating) (rxn05404_c), EC 2.3.1.0
   Malonyl-acyl-carrierprotein- + 13-methyl-tetra-decanoyl-ACP => CO2 + ACP + 15-methyl-3-oxo-hexa-decanoyl-ACP  (cytosol)
   Genes: 942150_._3_._peg_._332

283. 15-methyl-3-oxo-hexa-decanoyl-ACP:NADP+ oxidoreductase (rxn05405_c), EC 1.1.1.0
   NADPH + H+ + 15-methyl-3-oxo-hexa-decanoyl-ACP => NADP + 15-methyl-3-hydroxy-hexa-decanoyl-ACP  (cytosol)

284. 15-methyl-3-hydroxy-hexa-decanoyl-ACP hydro-lyase (rxn05406_c), EC 4.2.1.0
   15-methyl-3-hydroxy-hexa-decanoyl-ACP => H2O + 15-methyl-trans-hexa-dec-2-enoyl-ACP  (cytosol)

285. 15-methyl-trans-hexa-dec-2-enoyl-ACP:NADP+ oxidoreductase (A-specific) (rxn05407_c), EC 1.3.1.0
   NADPH + H+ + 15-methyl-trans-hexa-dec-2-enoyl-ACP => NADP + 15-methyl-hexa-decanoyl-ACP  (cytosol)

286. 15-methyl-hexa-decanoyl-ACP:[acyl-carrier-protein] transferase (rxn05454_c), EC 2.3.1.0
   CoA + 2 H+ + 15-methyl-hexa-decanoyl-ACP => fa11coa + ACP  (cytosol)

287. 11-methyl-dodecanoyl-ACP:malonyl-[acyl-carrier-protein] C-acyltransferase (decarboxylating) (rxn05400_c), EC 2.3.1.0
   Malonyl-acyl-carrierprotein- + 11-methyl-dodecanoyl-ACP => CO2 + ACP + 13-methyl-3-oxo-tetra-decanoyl-ACP  (cytosol)
   Genes: 942150_._3_._peg_._332

288. 13-methyl-3-oxo-tetra-decanoyl-ACP:NADP+ oxidoreductase (rxn05401_c), EC 1.1.1.0
   NADPH + H+ + 13-methyl-3-oxo-tetra-decanoyl-ACP => NADP + 13-methyl-3-hydroxy-tetra-decanoyl-ACP  (cytosol)

289. 13-methyl-3-hydroxy-tetra-decanoyl-ACP hydro-lyase (rxn05402_c), EC 4.2.1.0
   13-methyl-3-hydroxy-tetra-decanoyl-ACP => H2O + 13-methyl-trans-tetra-dec-2-enoyl-ACP  (cytosol)

290. 13-methyl-trans-tetra-dec-2-enoyl-ACP:NAD+ oxidoreductase (A-specific) (rxn05443_c), EC 1.3.1.0
   NADH + H+ + 13-methyl-trans-tetra-dec-2-enoyl-ACP => NAD + 13-methyl-tetra-decanoyl-ACP  (cytosol)

291. 4-methyl-pentanoyl-ACP:malonyl-[acyl-carrier-protein] C-acyltransferase (decarboxylating) (rxn05413_c), EC 2.3.1.0
   Malonyl-acyl-carrierprotein- + 4-methyl-pentanoyl-ACP => CO2 + ACP + 6-methyl-3-oxo-heptanoyl-ACP  (cytosol)
   Genes: 942150_._3_._peg_._332

292. 6-methyl-heptanoyl-ACP:malonyl-[acyl-carrier-protein] C-acyltransferase (decarboxylating) (rxn05417_c), EC 2.3.1.0
   Malonyl-acyl-carrierprotein- + 6-methyl-heptanoyl-ACP => CO2 + ACP + 8-methyl-3-oxo-nonanoyl-ACP  (cytosol)
   Genes: 942150_._3_._peg_._332

293. 9-methyl-decanoyl-ACP:malonyl-[acyl-carrier-protein] C-acyltransferase (decarboxylating) (rxn05396_c), EC 2.3.1.0
   Malonyl-acyl-carrierprotein- + 9-methyl-decanoyl-ACP => CO2 + ACP + 11-methyl-3-oxo-dodecanoyl-ACP  (cytosol)
   Genes: 942150_._3_._peg_._332

294. 11-methyl-3-oxo-dodecanoyl-ACP:NADP+ oxidoreductase (rxn05397_c), EC 1.1.1.0
   NADPH + H+ + 11-methyl-3-oxo-dodecanoyl-ACP => NADP + 11-methyl-3-hydroxy-dodecanoyl-ACP  (cytosol)

295. 11-methyl-3-hydroxy-dodecanoyl-ACP hydro-lyase (rxn05398_c), EC 4.2.1.0
   11-methyl-3-hydroxy-dodecanoyl-ACP => H2O + 11-methyl-trans-dodec-2-enoyl-ACP  (cytosol)

296. 11-methyl-trans-dodec-2-enoyl-ACP:NAD+ oxidoreductase (A-specific) (rxn05442_c), EC 1.3.1.0
   NADH + H+ + 11-methyl-trans-dodec-2-enoyl-ACP => NAD + 11-methyl-dodecanoyl-ACP  (cytosol)

297. 12-methyl-tridecanoyl-ACP:malonyl-[acyl-carrier-protein] C-acyltransferase (decarboxylating) (rxn05429_c), EC 2.3.1.0
   Malonyl-acyl-carrierprotein- + 12-methyl-tridecanoyl-ACP => CO2 + ACP + 14-methyl-3-oxo-pentadecanoyl-ACP  (cytosol)
   Genes: 942150_._3_._peg_._332

298. 2-methylpropionyl-ACP:malonyl-[acyl-carrier-protein] C-acyltransferase (decarboxylating) (rxn05409_c), EC 2.3.1.0
   Malonyl-acyl-carrierprotein- + isobutyryl-ACP => CO2 + ACP + 4-methyl-3-oxo-pentanoyl-ACP  (cytosol)
   Genes: 942150_._3_._peg_._332

299. 3-Oxooctodecanoyl-ACP:malonyl-[acyl-carrier-protein] C-acyltransferase (decarboxylating) (rxn05460_c), EC 2.3.1.0
   hexadecanoyl-acp + Malonyl-acyl-carrierprotein- => CO2 + ACP + 3-Oxooctodecanoyl-ACP  (cytosol)
   Genes: 942150_._3_._peg_._332

300. 8-methyl-nonanoyl-ACP:malonyl-[acyl-carrier-protein] C-acyltransferase (decarboxylating) (rxn05421_c), EC 2.3.1.0
   Malonyl-acyl-carrierprotein- + 8-methyl-nonanoyl-ACP => CO2 + ACP + 10-methyl-3-oxo-undecanoyl-ACP  (cytosol)
   Genes: 942150_._3_._peg_._332

301. 10-methyl-undecanoyl-ACP:malonyl-[acyl-carrier-protein] C-acyltransferase (decarboxylating) (rxn05425_c), EC 2.3.1.0
   Malonyl-acyl-carrierprotein- + 10-methyl-undecanoyl-ACP => CO2 + ACP + 12-methyl-3-oxo-tridecanoyl-ACP  (cytosol)
   Genes: 942150_._3_._peg_._332

302. 9-methyl-3-oxo-decanoyl-ACP:NADP+ oxidoreductase (rxn05393_c), EC 1.1.1.0
   NADPH + H+ + 9-methyl-3-oxo-decanoyl-ACP => NADP + 9-methyl-3-hydroxy-decanoyl-ACP  (cytosol)

303. 9-methyl-3-hydroxy-decanoyl-ACP hydro-lyase (rxn05394_c), EC 4.2.1.0
   9-methyl-3-hydroxy-decanoyl-ACP => H2O + 9-methyl-trans-dec-2-enoyl-ACP  (cytosol)

304. 9-methyl-trans-dec-2-enoyl-ACP:NAD+ oxidoreductase (A-specific) (rxn05441_c), EC 1.3.1.0
   NADH + H+ + 9-methyl-trans-dec-2-enoyl-ACP => NAD + 9-methyl-decanoyl-ACP  (cytosol)

305. Methyltransferase (rxn11944_c), EC 2.1.1.-
   S-Adenosyl-L-methionine + Tetrahydropteroyltri-L-glutamate => S-Adenosyl-homocysteine + H+ + 5-Methyltetrahydropteroyltri-L-glutamate  (cytosol)
   Genes: 942150_._3_._peg_._2219

306. S-Adenosyl-L-methionine:unsaturated-phospholipid methyltransferase (methenylating) (rxn06372_c), EC 2.1.1.16
   S-Adenosyl-L-methionine + Phospholipid olefinic fatty acid <=> S-Adenosyl-homocysteine + H+ + Phospholipid methylene fatty acid  (cytosol)
   Genes: 942150_._3_._peg_._1126

307. S-adenosylmethione:2-demthylmenaquinone methyltransferase (menaquinone 7) (rxn13661_c)
   S-Adenosyl-homocysteine + H+ + Menaquinone 7 => S-Adenosyl-L-methionine + 2dmmq7  (cytosol)

308. 1,4-dihydroxy-2-naphthoate octaprenyltransferase (rxn05267_c)
   NADH + CO2 + PPi + H+ + 2dmmq7 => NAD + 1-4-Dihydroxy-2-naphthoate + all-trans-Heptaprenyl diphosphate  (cytosol)

309. biotin-carboxyl-carrier-protein:carbon-dioxide ligase (ADP-forming) (rxn06672_c), EC 6.3.4.14
   ATP + H2CO3 + Holo-[carboxylase] <=> ADP + Phosphate + H+ + Carboxybiotin-carboxyl-carrier protein  (cytosol)
   Genes: 942150_._3_._peg_._330

310. Acetyl-CoA:carbon-dioxide ligase (ADP-forming) (rxn06673_c), EC 6.4.1.2
   Acetyl-CoA + Carboxybiotin-carboxyl-carrier protein => Malonyl-CoA + Holo-[carboxylase]  (cytosol)
   Genes: 942150_._3_._peg_._329